Nitrogen metabolism in Chlamydophila felis (strain Fe/C-56)
Subsystem of Path2Models BMID000000140847, a genome-scale metabolic model of Chlamydophila felis (strain Fe/C-56). It holds 4 reactions and 2 genes.
The model assigns no subsystems; reactions are grouped by the KEGG pathway of their KEGG reaction, so a group may be only a fragment of its pathway. Arrows are two-way because the pipeline did not curate directions.

reaction | equation | compartment | EC | gene rule | PMID
MNXR31608_i: L-glutamate:NAD+ oxidoreductase (transaminating) | H(+) + NADH(2-) + 2-oxoglutarate + L-glutamine zwitterion ⇌ NAD(+) + 2 L-glutamate | intracellular | 1.4.1.14 | CF1001 | -
MNXR31609_i: L-Glutamate:NADP+ oxidoreductase (transaminating) | H(+) + 2-oxoglutarate + L-glutamine zwitterion + NADPH ⇌ NADP(+) + 2 L-glutamate | intracellular | 1.4.1.13 | CF1001 | -
MNXR32818_i: L-glutamate:NAD+ oxidoreductase (deaminating) | H2O + NAD(+) + L-glutamate ⇌ H(+) + NADH(2-) + NH4(+) + 2-oxoglutarate | intracellular | 1.4.1.2, 1.4.1.3, 1.4.1.4 | CF1001 | -
MNXR33333_i: L-Glutamate:NADP+ oxidoreductase (deaminating) | H2O + NADP(+) + L-glutamate ⇌ H(+) + NH4(+) + 2-oxoglutarate + NADPH | intracellular | 1.4.1.13, 1.4.1.2, 1.4.1.3, 1.4.1.4 | CF1001 or MetaCyc_GJCG_174_MONOMER | -